Lactobacillus taiwanensis strain 103a (Tjmoutinho/Lactobacillus): Lysine biosynthesis
Organism: Lactobacillus taiwanensis
7 reactions and 5 genes.
The model file names no subsystems; reactions are grouped by the subsystem or pathway that their identifiers have in BiGG, VMH, KEGG or MetaCyc, so a group may be only a fragment of its pathway.

reaction | equation | compartment | EC | gene rule | PMID
rxn01972_c: N6-Acetyl-LL-2,6-diaminoheptanedioate amidohydrolase | H2O + N-acetyl-LL-2,6-diaminopimelate ⇌ Acetate + LL-2,6-Diaminopimelate | cytosol | 3.5.1.47 | 508451_._26_._peg_._728 | -
rxn01974_c: LL-2,6-Diaminoheptanedioate 2-epimerase | LL-2,6-Diaminopimelate ⇌ meso-2,6-Diaminopimelate | cytosol | 5.1.1.7 | 508451_._26_._peg_._536 or 508451_._26_._peg_._732 | -
rxn00313_c: meso-2,6-diaminoheptanedioate carboxy-lyase (L-lysine-forming) | H+ + meso-2,6-Diaminopimelate → CO2 + L-Lysine | cytosol | 4.1.1.20 | 508451_._26_._peg_._730 | -
rxn02011_c: UDP-N-acetylmuramoyl-L-alanyl-D-glutamate:(L)-meso-2,6-diaminoheptanedioate gamma-ligase (ADP-forming) | ATP + meso-2,6-Diaminopimelate + UDP-N-acetylmuramoyl-L-alanyl-D-glutamate → ADP + Phosphate + H+ + UDP-N-acetylmuramoyl-L-alanyl-D-gamma-glutamyl-meso-2-6-diaminopimelate | cytosol | 6.3.2.13 | - | -
rxn03164_c: UDP-N-acetylmuramoyl-L-alanyl-D-glutamyl-meso-2,6-diaminoheptanedioate:D-alanyl-D-alanine ligase(ADP-forming) | ATP + Ala-Ala + UDP-N-acetylmuramoyl-L-alanyl-D-gamma-glutamyl-meso-2-6-diaminopimelate → ADP + Phosphate + H+ + UDP-N-acetylmuramoyl-L-alanyl-D-glutamyl-6-carboxy-L-lysyl-D-alanyl- D-alanine | cytosol | 6.3.2.10, 6.3.2.15 | - | -
rxn03012_c: rxn03012 | L-2-Amino-6-oxopimelate → H2O + H+ + tetrahydrodipicolinate | cytosol | 3.5.99.- | - | -
rxn03030_c: Acetyl-CoA:L-2,3,4,5-tetrahydrodipicolinate N2-acetyltransferase | H2O + Acetyl-CoA + tetrahydrodipicolinate ⇌ CoA + L-2-Acetamido-6-oxopimelate | cytosol | 2.3.1.89 | 508451_._26_._peg_._729 | -